One subsystem of AGORA2 Bacillus cereus VDM021, a genome-scale metabolic model of Bacillus cereus VDM021, version 2.01: 7 reactions and 7 genes.

1. 5-aminosalicylic acid acetylation
   5-Aminosalicylic Acid (Mesalamine) + Acetyl-CoA -> N-Acetyl-5-Aminosalicylic Acid + CoA  (cytosol)
   Genes: 1085386.3.3809_48.peg

2. Glycerone Phosphate Phosphohydrolase (Fostamatinib)
   O2 [extracellular space] + R788 (Fostamatinib) [extracellular space] -> CO2 [extracellular space] + H+ [cytosol] + phosphate [cytosol] + R406 [extracellular space]
   Genes: 1085386.3.3355.peg or 1085386.3.4950.peg

3. Chloramphenicol Microbiota nitroreduction
   Chloramphenicol + H+ + NADPH <-> H2O + NADP+ + Nitrosochloramphenicol  (cytosol)
   Genes: 1085386.3.3245.peg or 1085386.3.5350.peg

4. Clonazepam Microbiota nitroreduction
   Clonazepam + 3 H+ + 3 NADPH <-> 7-Aminoclonazepam + 2 H2O + 3 NADP+  (cytosol)
   Genes: 1085386.3.3245.peg or 1085386.3.5350.peg

5. Cytidine Deaminase (Gemcitabine)
   Gemcitabine + H2O + H+ -> 2,2-Difluorodeoxyuridine + Ammonium  (cytosol)
   Genes: 1085386.3.2220.peg or 1085386.3.4905.peg

6. 5-aminosalicylic acid acetylation
   Acetyl-CoA + Isoniazid <-> N-Acetylisoniazid + CoA  (cytosol)
   Genes: 1085386.3.3809_48.peg

7. Nitrazepam Microbiota nitroreduction
   3 H+ + 3 NADPH + Nitrazepam, Benzalin, Neozepam <-> 7-Amino Nitrozepam + 2 H2O + 3 NADP+  (cytosol)
   Genes: 1085386.3.3245.peg or 1085386.3.5350.peg

Genes: 1085386.3.3809_48.peg, 1085386.3.3355.peg, 1085386.3.4950.peg, 1085386.3.3245.peg, 1085386.3.5350.peg, 1085386.3.2220.peg, 1085386.3.4905.peg

Subsystem: Drug metabolism